Porphyrin metabolism - Brucella suis bv. 1
KEGG pathway bsf00860
Organism: Brucella suis bv. 1 (Prokaryotes > Bacteria > Alphaproteobacteria > Brucella)
The steps and any description are KEGG's general ones. This genome's genes are matched to them by orthology.
Class: Metabolism > Metabolism of cofactors and vitamins

Porphyrins are a group of chemical compounds with the backbone ring structure consisting of four linked pyrrole units. Metal complexes of porphyrins, as well as those of corrinoids with the one-carbon shorter ring structure, play important biological roles. They include iron-containing heme, magnesium-containing chlorophyll, nickel-containing coenzyme F430 and cobalt-containing cobamide (such as vitamin B12 coenzyme) as shown in this map.

Cobalamin biosynthesis, anaerobic, uroporphyrinogen III => sirohydrochlorin => cobyrinate a,c-diamide (module M00924, partly present):
(1) Uroporphyrinogen III => Precorrin 2. 2 S-Adenosyl-L-methionine + Uroporphyrinogen III <=> 2 S-Adenosyl-L-homocysteine + Precorrin 2 (R03194, EC 2.1.1.107). Catalysed by uroporphyrin-III C-methyltransferase / precorrin-2 dehydrogenase / sirohydrochlorin ferrochelatase: cysG (BSS2_I0176); uroporphyrin-III C-methyltransferase: cobA (BSS2_I1264).
(2) Precorrin 2 => Sirohydrochlorin. Precorrin 2 + NAD+ <=> Sirohydrochlorin + NADH + H+ (R03947, EC 1.3.1.76). Catalysed by uroporphyrin-III C-methyltransferase / precorrin-2 dehydrogenase / sirohydrochlorin ferrochelatase: cysG.
(3) Sirohydrochlorin => Cobalt-sirohydrochlorin. Reaction R05807. No gene is listed for this step.
(4) Cobalt-sirohydrochlorin => Cobalt-factor III. Cobalt-sirohydrochlorin + S-Adenosyl-L-methionine <=> Cobalt-factor III + S-Adenosyl-L-homocysteine (R05808, EC 2.1.1.151). Catalysed by precorrin-2/cobalt-factor-2 C20-methyltransferase: cobI (BSS2_I1255).
(5) Cobalt-factor III => Cobalt-precorrin 4. S-Adenosyl-L-methionine + Cobalt-factor III + Reduced acceptor <=> S-Adenosyl-L-homocysteine + Cobalt-precorrin 4 + Acceptor (R11580, EC 2.1.1.272). Catalysed by precorrin-3B C17-methyltransferase / cobalt-factor III methyltransferase: BSS2_I1268; cobalt-precorrin 5A hydrolase / cobalt-factor III methyltransferase / precorrin-3B C17-methyltransferase: BSS2_I1256.
(6) Cobalt-precorrin 4 => Cobalt-precorrin 5A. Cobalt-precorrin 4 + S-Adenosyl-L-methionine <=> Cobalt-precorrin 5A + S-Adenosyl-L-homocysteine (R05810, EC 2.1.1.271). Catalysed by precorrin-4/cobalt-precorrin-4 C11-methyltransferase: cobM (BSS2_I1267).
(7) Cobalt-precorrin 5A => Cobalt-precorrin 5B. Cobalt-precorrin 5A + H2O <=> Cobalt-precorrin 5B + Acetaldehyde (R07772, EC 3.7.1.12). Catalysed by cobalt-precorrin 5A hydrolase / cobalt-factor III methyltransferase / precorrin-3B C17-methyltransferase: BSS2_I1256.
(8) Cobalt-precorrin 5B => Cobalt-precorrin 6. Cobalt-precorrin 5B + S-Adenosyl-L-methionine <=> Cobalt-precorrin 6 + S-Adenosyl-L-homocysteine (R07773, EC 2.1.1.195). Catalysed by cobalt-precorrin-5B (C1)-methyltransferase: cbiD (BSS2_I1265).
(9) Cobalt-precorrin 6 => Cobalt-dihydro-precorrin 6. Cobalt-precorrin 6 + NADH + H+ <=> Cobalt-dihydro-precorrin 6 + NAD+ (R05812, EC 1.3.1.106). Catalysed by precorrin-6A/cobalt-precorrin-6A reductase: cobK (BSS2_I1266).
(10) Cobalt-dihydro-precorrin 6 => Cobalt-precorrin 7. Cobalt-dihydro-precorrin 6 + S-Adenosyl-L-methionine <=> Cobalt-precorrin 7 + S-Adenosyl-L-homocysteine + CO2 (R07774, EC 2.1.1.196). Catalysed by precorrin-6B C5,15-methyltransferase / cobalt-precorrin-6B C5,C15-methyltransferase: cobL (BSS2_I1252).
(11) Cobalt-precorrin 7 => Cobalt-precorrin 8. Cobalt-precorrin 7 + S-Adenosyl-L-methionine <=> Cobalt-precorrin 8 + S-Adenosyl-L-homocysteine (R07775, EC 2.1.1.289). Catalysed by precorrin-6B C5,15-methyltransferase / cobalt-precorrin-6B C5,C15-methyltransferase: cobL.
(12) Cobalt-precorrin 8 <=> Cobyrinate (R05814, EC 5.4.99.60). Catalysed by precorrin-8X/cobalt-precorrin-8 methylmutase: cobH (BSS2_I1254).
(13) Cobyrinate => Cob(II)yrinate a,c diamide. Cobyrinate + 2 L-Glutamine + 2 ATP + 2 H2O <=> Cob(II)yrinate a,c diamide + 2 L-Glutamate + 2 ADP + 2 Orthophosphate (R05815, EC 6.3.5.11). Catalysed by cobyrinic acid a,c-diamide synthase: cobB (BSS2_I1263).

Heme biosynthesis, plants and bacteria, glutamate => heme (module M00121, partly present):
(1) L-Glutamate => L-Glutamyl-tRNA(Glu). tRNA(Glu) + L-Glutamate + ATP <=> L-Glutamyl-tRNA(Glu) + Diphosphate + AMP (R05578, EC 6.1.1.17). Catalysed by glutamyl-tRNA synthetase: gltX (BSS2_I0990), gltX (BSS2_I1116).
(2) L-Glutamyl-tRNA(Glu) => (S)-4-Amino-5-oxopentanoate. Reaction R04109. No gene is listed for this step.
(3) (S)-4-Amino-5-oxopentanoate => 5-Aminolevulinate. 5-Aminolevulinate <=> (S)-4-Amino-5-oxopentanoate (R02272, EC 5.4.3.8). Catalysed by glutamate-1-semialdehyde 2,1-aminomutase: BSS2_II0412, BSS2_II1051.
(4) 5-Aminolevulinate => Porphobilinogen. 2 5-Aminolevulinate <=> Porphobilinogen + 2 H2O (R00036, EC 4.2.1.24). Catalysed by porphobilinogen synthase: hemB (BSS2_I0739).
(5) Porphobilinogen => Hydroxymethylbilane. 4 Porphobilinogen + H2O <=> Hydroxymethylbilane + 4 Ammonia (R00084, EC 2.5.1.61). Catalysed by hydroxymethylbilane synthase: hemC (BSS2_I1825).
(6) Hydroxymethylbilane => Uroporphyrinogen III. Hydroxymethylbilane <=> Uroporphyrinogen III + H2O (R03165, EC 4.2.1.75). Catalysed by uroporphyrinogen-III synthase: hemD (BSS2_I1824).
(7) Uroporphyrinogen III => Coproporphyrinogen III. Uroporphyrinogen III <=> Coproporphyrinogen III + 4 CO2 (R03197, EC 4.1.1.37). Catalysed by uroporphyrinogen decarboxylase: hemE (BSS2_I2000).
(8) Coproporphyrinogen III => Protoporphyrinogen IX. Coproporphyrinogen III + Oxygen <=> Protoporphyrinogen IX + 2 CO2 + 2 H2O (R03220, EC 1.3.3.3). Catalysed by coproporphyrinogen III oxidase: hemF (BSS2_I1504). Alternatively: Coproporphyrinogen III + 2 S-Adenosyl-L-methionine <=> Protoporphyrinogen IX + 2 CO2 + 2 L-Methionine + 2 5'-Deoxyadenosine (R06895, EC 1.3.98.3). Catalysed by oxygen-independent coproporphyrinogen III oxidase: hemN-1 (BSS2_I0637), hemN-2 (BSS2_II1135).
(9) Protoporphyrinogen IX => Protoporphyrin. Protoporphyrinogen IX + 3 Acceptor <=> Protoporphyrin + 3 Reduced acceptor (R12605, EC 1.3.99.-). Catalysed by protoporphyrinogen IX oxidase: BSS2_I1999.
(10) Protoporphyrin => Heme. Protoporphyrin + Fe2+ <=> Heme + 2 H+ (R00310, EC 4.98.1.1). Catalysed by protoporphyrin/coproporphyrin ferrochelatase: hemH (BSS2_II0075).

Cobalamin biosynthesis, aerobic, uroporphyrinogen III => precorrin 2 => cobyrinate a,c-diamide (module M00925, partly present):
(1) Uroporphyrinogen III => Precorrin 2. Reaction R03194 (cysG, cobA), as in step 1 of module M00924.
(2) Precorrin 2 => Precorrin 3A. S-Adenosyl-L-methionine + Precorrin 2 <=> S-Adenosyl-L-homocysteine + Precorrin 3A + H+ (R03948, EC 2.1.1.130). Catalysed by precorrin-2/cobalt-factor-2 C20-methyltransferase: cobI.
(3) Precorrin 3A => Precorrin 3B. Precorrin 3A + Oxygen + NADH + H+ <=> Precorrin 3B + NAD+ + H2O (R05217, EC 1.14.13.83). Catalysed by precorrin-3B synthase: BSS2_I1253.
(4) Precorrin 3B => Precorrin 4. S-Adenosyl-L-methionine + Precorrin 3B <=> S-Adenosyl-L-homocysteine + Precorrin 4 (R05180, EC 2.1.1.131). Catalysed by precorrin-3B C17-methyltransferase / cobalt-factor III methyltransferase: BSS2_I1268; cobalt-precorrin 5A hydrolase / cobalt-factor III methyltransferase / precorrin-3B C17-methyltransferase: BSS2_I1256.
(5) Precorrin 4 => Precorrin 5. S-Adenosyl-L-methionine + Precorrin 4 <=> S-Adenosyl-L-homocysteine + Precorrin 5 (R05181, EC 2.1.1.133). Catalysed by precorrin-4/cobalt-precorrin-4 C11-methyltransferase: cobM.
(6) Precorrin 5 => Precorrin 6X. Reaction R05219. No gene is listed for this step.
(7) Precorrin 6X => Precorrin 6Y. Precorrin 6Y + NADP+ <=> Precorrin 6X + NADPH + H+ (R05150, EC 1.3.1.54). Catalysed by precorrin-6A/cobalt-precorrin-6A reductase: cobK.
(8) Precorrin 6Y => Precorrin 8X. 2 S-Adenosyl-L-methionine + Precorrin 6Y <=> 2 S-Adenosyl-L-homocysteine + Precorrin 8X + CO2 (R05149, EC 2.1.1.132). Catalysed by precorrin-6B C5,15-methyltransferase / cobalt-precorrin-6B C5,C15-methyltransferase: cobL.
(9) Precorrin 8X <=> Hydrogenobyrinate (R05177, EC 5.4.99.61). Catalysed by precorrin-8X/cobalt-precorrin-8 methylmutase: cobH.
(10) Hydrogenobyrinate => Hydrogenobyrinate a,c diamide. Hydrogenobyrinate + 2 L-Glutamine + 2 ATP + 2 H2O <=> Hydrogenobyrinate a,c diamide + 2 Orthophosphate + 2 L-Glutamate + 2 ADP (R05224, EC 6.3.5.9). Catalysed by cobyrinic acid a,c-diamide synthase: cobB.
(11) Hydrogenobyrinate a,c diamide => Cob(II)yrinate a,c diamide. Hydrogenobyrinate a,c diamide + Cobalt ion + ATP + H2O <=> Cob(II)yrinate a,c diamide + Orthophosphate + ADP + H+ (R05227, EC 6.6.1.2). Catalysed by cobaltochelatase CobN: cobN (BSS2_I1273); cobaltochelatase CobS: BSS2_I1956; cobaltochelatase CobT: BSS2_I1955.

Cobalamin biosynthesis, cobyrinate a,c-diamide => cobalamin (module M00122, partly present):
(1) Cob(II)yrinate a,c diamide => Adenosyl cobyrinate a,c diamide. 2 ATP + 2 Cob(II)yrinate a,c diamide + [Reduced NADPH---hemoprotein reductase] <=> 2 Triphosphate + 2 Adenosyl cobyrinate a,c diamide + [Oxidized NADPH---hemoprotein reductase] (R12184, EC 2.5.1.17). Catalysed by cob(I)alamin adenosyltransferase: BSS2_I1909; cob(I)alamin adenosyltransferase: cobO (BSS2_I1272).
(2) Adenosyl cobyrinate a,c diamide => Adenosyl cobyrinate hexaamide. Adenosyl cobyrinate a,c diamide + 4 L-Glutamine + 4 ATP + 4 H2O <=> Adenosyl cobyrinate hexaamide + 4 L-Glutamate + 4 Orthophosphate + 4 ADP (R05225, EC 6.3.5.10). Catalysed by adenosylcobyric acid synthase: cobQ (BSS2_I1278).
(3) Adenosyl cobyrinate hexaamide => Adenosyl cobinamide. ATP + Adenosyl cobyrinate hexaamide + (R)-1-Aminopropan-2-ol <=> ADP + Orthophosphate + Adenosyl cobinamide (R07302, EC 6.3.1.10). Catalysed by cobalamin biosynthesis protein CobC: cobC (BSS2_I1262); adenosylcobinamide-phosphate synthase: cobD (BSS2_I1261).
(4) Adenosyl cobinamide => Adenosyl cobinamide phosphate. Adenosyl cobinamide + ATP <=> Adenosyl cobinamide phosphate + ADP (R05221, EC 2.7.1.156). Catalysed by adenosylcobinamide kinase / adenosylcobinamide-phosphate guanylyltransferase: cobU (BSS2_I1275). Alternatively: Adenosyl cobinamide + GTP <=> Adenosyl cobinamide phosphate + GDP (R06558, EC 2.7.1.156). Catalysed by adenosylcobinamide kinase / adenosylcobinamide-phosphate guanylyltransferase: cobU.
  Alternative to steps 3-4: Adenosyl cobyrinate hexaamide => Adenosyl cobinamide phosphate. Adenosyl cobyrinate hexaamide + D-1-Aminopropan-2-ol O-phosphate + ATP <=> Adenosyl cobinamide phosphate + ADP + Orthophosphate (R06529, EC 6.3.1.10). Catalysed by cobalamin biosynthesis protein CobC: cobC; adenosylcobinamide-phosphate synthase: cobD.
(5) Adenosyl cobinamide phosphate => Adenosine-GDP-cobinamide. Adenosyl cobinamide phosphate + GTP <=> Adenosine-GDP-cobinamide + Diphosphate (R05222, EC 2.7.7.62). Catalysed by adenosylcobinamide kinase / adenosylcobinamide-phosphate guanylyltransferase: cobU.
(6) New starting compound: Dimethylbenzimidazole => N1-(5-Phospho-alpha-D-ribosyl)-5,6-dimethylbenzimidazole. Nicotinate D-ribonucleotide + Dimethylbenzimidazole <=> Nicotinate + N1-(5-Phospho-alpha-D-ribosyl)-5,6-dimethylbenzimidazole + H+ (R04148, EC 2.4.2.21). Catalysed by nicotinate-nucleotide--dimethylbenzimidazole phosphoribosyltransferase: cobT (BSS2_I0848).
(7) N1-(5-Phospho-alpha-D-ribosyl)-5,6-dimethylbenzimidazole => alpha-Ribazole. Reaction R04594. No gene is listed for this step.
(8) Adenosine-GDP-cobinamide + alpha-Ribazole => Cobamide coenzyme. Cobamide coenzyme + GMP <=> Adenosine-GDP-cobinamide + alpha-Ribazole (R05223, EC 2.7.8.26). Catalysed by adenosylcobinamide-GDP ribazoletransferase: cobS (BSS2_I0847).

Further reactions:
  Coproporphyrin III => Fe-coproporphyrin III. Fe-coproporphyrin III + 2 H+ <=> Coproporphyrin III + Fe2+ (R11329, EC 4.99.1.9). Catalysed by protoporphyrin/coproporphyrin ferrochelatase: hemH.
  Glycine => 5-Aminolevulinate. Succinyl-CoA + Glycine <=> 5-Aminolevulinate + CoA + CO2 (R00830, EC 2.3.1.37). Catalysed by 5-aminolevulinate synthase: hemA (BSS2_I0315).
  Sirohydrochlorin => Siroheme. Siroheme + 2 H+ <=> Fe2+ + Sirohydrochlorin (R02864, EC 4.99.1.4). Catalysed by uroporphyrin-III C-methyltransferase / precorrin-2 dehydrogenase / sirohydrochlorin ferrochelatase: cysG.
  Cob(II)yrinate a,c diamide => Cob(I)yrinate a,c diamide. 2 Cob(II)yrinate a,c diamide + Reduced FMN <=> 2 Cob(I)yrinate a,c diamide + FMN + 2 H+ (R05218, EC 1.16.8.-). Catalysed by cob(II)yrinic acid a,c-diamide reductase: BSS2_I1259.
  Cob(I)yrinate a,c diamide => Adenosyl cobyrinate a,c diamide. Cob(I)yrinate a,c diamide + ATP <=> Adenosyl cobyrinate a,c diamide + Triphosphate (R05220, EC 2.5.1.17). Catalysed by cob(I)alamin adenosyltransferase: BSS2_I1909; cob(I)alamin adenosyltransferase: cobO.
  Uroporphyrinogen I => Coproporphyrinogen I. Uroporphyrinogen I <=> Coproporphyrinogen I + 4 CO2 (R04972, EC 4.1.1.37). Catalysed by uroporphyrinogen decarboxylase: hemE.
  Fe2+ => Fe3+. Oxygen + 4 Fe2+ + 4 H+ <=> 4 Fe3+ + 2 H2O (R00078, EC 1.16.3.1). Catalysed by bacterioferritin: bfr (BSS2_II0537).
  Heme => Heme O. Heme + H2O + trans,trans-Farnesyl diphosphate <=> Heme O + Diphosphate (R07411, EC 2.5.1.141). Catalysed by heme o synthase: ctaB (BSS2_I0459).
  Heme O => Heme A. Heme O + H2O + 2 Acceptor <=> Heme A + 2 Reduced acceptor (R07412, EC 1.17.99.9). Catalysed by heme a synthase: BSS2_I0769.
  Cob(I)alamin => Cobamide coenzyme. ATP + Cob(I)alamin <=> Triphosphate + Cobamide coenzyme (R01492, EC 2.5.1.17). Catalysed by cob(I)alamin adenosyltransferase: BSS2_I1909; cob(I)alamin adenosyltransferase: cobO.
  Cobinamide => Adenosyl cobinamide. ATP + Cobinamide <=> Triphosphate + Adenosyl cobinamide (R07268, EC 2.5.1.17). Catalysed by cob(I)alamin adenosyltransferase: BSS2_I1909; cob(I)alamin adenosyltransferase: cobO.
